One subsystem of Mus musculus (SchroederLabWSU/ecMMU1868-TPS), a genome-scale metabolic model of Mus musculus: 45 reactions and 41 genes.

reaction | equation | compartment | EC | gene rule | PMID
UDP-D-galactose:D-xylose galactosyltransferase, Golgi apparatus | Uridine-5'-Diphosphate-D-Galactose + Xyl-L-Ser (Protein) -> H+ + Gal-Xyl-L-Ser (Protein) + Uridine Diphosphate | Golgi | - | B4galt7 | -
UDP-D-galactose:galactosylxylose galactosyltransferase, Golgi apparatus | Gal-Xyl-L-Ser (Protein) + Uridine-5'-Diphosphate-D-Galactose -> H+ + (Gal)2-Xyl-L-Ser (Protein) + Uridine Diphosphate | Golgi | 2.4.1.134 | B3galt6 | -
UDP-D-glucuronate:galactosylgalactosylxylose glucuronosyltransferase, Golgi apparatus | (Gal)2-Xyl-L-Ser (Protein) + Uridine-5'-Diphosphate-Glucuronate -> Chondroitin Sulfate/Heparan Sulfate Linkage Region (Glca-(Gal)2-Xyl-L-Ser (Protein)) + H+ + Uridine Diphosphate | Golgi | - | B3gat1 or B3gat2 or B3gat3 | -
UDPGal-chondroitin acetylgalactosaminyltransferase I, Golgi | Chondroitin Sulfate/Heparan Sulfate Linkage Region (Glca-(Gal)2-Xyl-L-Ser (Protein)) + Uridine-5'-Diphosphate-N-Acetyl-D-Galactosamine -> Chondroitin Sulfate Precursor (GalNac-Glca-(Gal)2-Xyl-L-Ser (Protein)) + H+ + Uridine Diphosphate | Golgi | - | Csgalnact1 or Csgalnact2 | -
Chondroitin 4-sulfotransferase, Golgi apparatus | Chondroitin Sulfate Precursor (GalNac-Glca-(Gal)2-Xyl-L-Ser (Protein)) + 2 3'-Phosphoadenylyl Sulfate -> Chondroitin Sulfate A (GalNac4S-Glca), B (Idoa2S-GalNac4S), And E (GalNac4,6Dis-Glca), Precursor 1 + 2 H+ + 2 Adenosine 3,5-Bismonophosphate | Golgi | - | Chst14 or Chst11 or Chst13 or Chst12 | -
Chondroitin glucuronyltransferase II, Golgi apparatus | Chondroitin Sulfate A (GalNac4S-Glca), B (Idoa2S-GalNac4S), And E (GalNac4,6Dis-Glca), Precursor 1 + Uridine-5'-Diphosphate-Glucuronate -> Chondroitin Sulfate A (GalNac4S-Glca) And B (Idoa2S-GalNac4S), Precursor 2 + H+ + Uridine Diphosphate | Golgi | - | Chpf2 or (Chpf and Chsy1) or Chsy3 | -
Uridine diphosphoacetylgalactosamine-chondroitin acetylgalactosaminyltransferase II, Golgi | Chondroitin Sulfate A (GalNac4S-Glca) And B (Idoa2S-GalNac4S), Precursor 2 + Uridine-5'-Diphosphate-N-Acetyl-Alpha-D-Glucosamine -> Chondroitin Sulfate A (GalNac4S-Glca) And B (Idoa2S-GalNac4S), Precursor 3 + H+ + Uridine Diphosphate | Golgi | - | (Chpf and Chsy1) or Chsy3 or Csgalnact2 or Csgalnact1 | -
Chondroitin-glucuronate 5-epimerase | Chondroitin Sulfate A (GalNac4S-Glca) And B (Idoa2S-GalNac4S), Precursor 3 -> Chondroitin Sulfate B (Idoa2S-GalNac4S), Precursor 4 | Golgi | - | - | -
Chondroitin 4-sulfotransferase, Golgi apparatus | Chondroitin Sulfate B (Idoa2S-GalNac4S), Precursor 4 + 3'-Phosphoadenylyl Sulfate -> Chondroitin Sulfate B (Idoa2S-GalNac4S), Precursor 5 + H+ + Adenosine 3,5-Bismonophosphate | Golgi | - | Chst13 or Chst14 or Chst11 or Chst12 | -
Uronyl 2-sulfotransferase, Golgi | Chondroitin Sulfate B (Idoa2S-GalNac4S), Precursor 5 + 3'-Phosphoadenylyl Sulfate -> Chondroitin Sulfate B / Dermatan Sulfate (Idoa2S-GalNac4S) Proteoglycan + H+ + Adenosine 3,5-Bismonophosphate | Golgi | - | Ust | -
Chondroitin 4-sulfotransferase, Golgi apparatus | Chondroitin Sulfate A (GalNac4S-Glca) And B (Idoa2S-GalNac4S), Precursor 3 + 3'-Phosphoadenylyl Sulfate -> Chondroitin Sulfate A (GalNac4S-Glca) Proteoglycan + H+ + Adenosine 3,5-Bismonophosphate | Golgi | - | Chst14 or Chst11 or Chst13 or Chst12 | -
Chondroitin 6-sulfotransferase, Golgi apparatus | Chondroitin Sulfate A (GalNac4S-Glca), B (Idoa2S-GalNac4S), And E (GalNac4,6Dis-Glca), Precursor 1 + 2 3'-Phosphoadenylyl Sulfate -> Chondroitin Sulfate E (GalNac4,6Dis-Glca), Precursor 2 + 2 H+ + 2 Adenosine 3,5-Bismonophosphate | Golgi | - | Chst7 | -
Chondroitin glucuronyltransferase II, Golgi apparatus | Chondroitin Sulfate E (GalNac4,6Dis-Glca), Precursor 2 + Uridine-5'-Diphosphate-Glucuronate -> Chondroitin Sulfate E (GalNac4,6Dis-Glca), Precursor 3 + H+ + Uridine Diphosphate | Golgi | - | Chpf2 or (Chpf and Chsy1) or Chsy3 | -
Uridine diphosphoacetylgalactosamine-chondroitin acetylgalactosaminyltransferase II, Golgi | Chondroitin Sulfate E (GalNac4,6Dis-Glca), Precursor 3 + Uridine-5'-Diphosphate-N-Acetyl-Alpha-D-Glucosamine -> Chondroitin Sulfate E (GalNac4,6Dis-Glca), Precursor 4 + H+ + Uridine Diphosphate | Golgi | - | (Chpf and Chsy1) or Chsy3 or Csgalnact2 or Csgalnact1 | -
Chondroitin 4-sulfotransferase, Golgi apparatus | Chondroitin Sulfate E (GalNac4,6Dis-Glca), Precursor 4 + 3'-Phosphoadenylyl Sulfate -> Chondroitin Sulfate E (GalNac4,6Dis-Glca), Precursor 5A + H+ + Adenosine 3,5-Bismonophosphate | Golgi | - | Chst14 or Chst11 or Chst13 or Chst12 | -
Chondroitin 6-sulfotransferase, Golgi apparatus | Chondroitin Sulfate E (GalNac4,6Dis-Glca), Precursor 5A + 3'-Phosphoadenylyl Sulfate -> Chondroitin Sulfate E (GalNac4,6Dis-Glca) Proteoglycan + H+ + Adenosine 3,5-Bismonophosphate | Golgi | - | Chst7 | -
Chondroitin 6-sulfotransferase, Golgi apparatus | Chondroitin Sulfate E (GalNac4,6Dis-Glca), Precursor 4 + 3'-Phosphoadenylyl Sulfate -> Chondroitin Sulfate E (GalNac4,6Dis-Glca), Precursor 5B + H+ + Adenosine 3,5-Bismonophosphate | Golgi | - | Chst3 or Chst7 | -
Chondroitin 4-sulfotransferase, Golgi apparatus | Chondroitin Sulfate E (GalNac4,6Dis-Glca), Precursor 5B + 3'-Phosphoadenylyl Sulfate -> Chondroitin Sulfate E (GalNac4,6Dis-Glca) Proteoglycan + H+ + Adenosine 3,5-Bismonophosphate | Golgi | - | - | -
Chondroitin 6-sulfotransferase, Golgi apparatus | Chondroitin Sulfate Precursor (GalNac-Glca-(Gal)2-Xyl-L-Ser (Protein)) + 2 3'-Phosphoadenylyl Sulfate -> Chondroitin Sulfate C (GalNac6S-Glca) And D (GlcNac6S-Glca2S), Precursor 1 + 2 H+ + 2 Adenosine 3,5-Bismonophosphate | Golgi | - | Chst3 or Chst7 | -
Chondroitin glucuronyltransferase II, Golgi apparatus | Chondroitin Sulfate C (GalNac6S-Glca) And D (GlcNac6S-Glca2S), Precursor 1 + Uridine-5'-Diphosphate-Glucuronate -> Chondroitin Sulfate C (GalNac6S-Glca), Precursor 2 + H+ + Uridine Diphosphate | Golgi | - | Chpf2 or (Chpf and Chsy1) or Chsy3 | -
Uridine diphosphoacetylgalactosamine-chondroitin acetylgalactosaminyltransferase II, Golgi | Chondroitin Sulfate C (GalNac6S-Glca), Precursor 2 + Uridine-5'-Diphosphate-N-Acetyl-Alpha-D-Glucosamine -> Chondroitin Sulfate C (GalNac6S-Glca), Precursor 3 + H+ + Uridine Diphosphate | Golgi | - | (Chpf and Chsy1) or Chsy3 or Csgalnact2 or Csgalnact1 | -
Chondroitin 6-sulfotransferase, Golgi apparatus | Chondroitin Sulfate C (GalNac6S-Glca), Precursor 3 + 3'-Phosphoadenylyl Sulfate -> Chondroitin Sulfate C (GalNac6S-Glca) Proteoglycan + H+ + Adenosine 3,5-Bismonophosphate | Golgi | - | Chst3 or Chst7 | -
Chondroitin 2-sulfotransferase, Golgi | Chondroitin Sulfate C (GalNac6S-Glca) And D (GlcNac6S-Glca2S), Precursor 1 + 3'-Phosphoadenylyl Sulfate -> Chondroitin Sulfate D (GlcNac6S-Glca2S) Precursor 2 + H+ + Adenosine 3,5-Bismonophosphate | Golgi | - | Ust | -
Chondroitin glucuronyltransferase II, Golgi apparatus | Chondroitin Sulfate D (GlcNac6S-Glca2S) Precursor 2 + Uridine-5'-Diphosphate-Glucuronate -> Chondroitin Sulfate D (GlcNac6S-Glca2S), Precursor 3 + H+ + Uridine Diphosphate | Golgi | - | Chpf2 or (Chpf and Chsy1) or Chsy3 | -
Uridine diphosphoacetylgalactosamine-chondroitin acetylgalactosaminyltransferase II, Golgi | Chondroitin Sulfate D (GlcNac6S-Glca2S), Precursor 3 + Uridine-5'-Diphosphate-N-Acetyl-Alpha-D-Glucosamine -> Chondroitin Sulfate D (GlcNac6S-Glca2S), Precursor 4 + H+ + Uridine Diphosphate | Golgi | - | (Chpf and Chsy1) or Chsy3 or Csgalnact2 or Csgalnact1 | -
Chondroitin 6-sulfotransferase, Golgi apparatus | Chondroitin Sulfate D (GlcNac6S-Glca2S), Precursor 4 + 3'-Phosphoadenylyl Sulfate -> Chondroitin Sulfate D (GlcNac6S-Glca2S), Precursor 5 + H+ + Adenosine 3,5-Bismonophosphate | Golgi | - | Chst3 or Chst7 | -
Chondroitin 2-sulfotransferase, Golgi | Chondroitin Sulfate D (GlcNac6S-Glca2S), Precursor 5 + 3'-Phosphoadenylyl Sulfate -> Chondroitin Sulfate D (GlcNac6S-Glca2S) Proteoglycan + H+ + Adenosine 3,5-Bismonophosphate | Golgi | - | Ust | -
Chondroitin 4-sulfotransferase, Golgi apparatus | Chondroitin Sulfate C (GalNac6S-Glca) And D (GlcNac6S-Glca2S), Precursor 1 + 2 3'-Phosphoadenylyl Sulfate -> Chondroitin Sulfate E (GalNac4,6Dis-Glca), Precursor 2 + 2 H+ + 2 Adenosine 3,5-Bismonophosphate | Golgi | - | - | -
Alpha-N-acetylglucosaminyltransferase I, Golgi apparatus | Chondroitin Sulfate/Heparan Sulfate Linkage Region (Glca-(Gal)2-Xyl-L-Ser (Protein)) + Uridine-5'-Diphosphate-N-Acetyl-Alpha-D-Glucosamine -> H+ + Heparan Sulfate, Precursor 1 + Uridine Diphosphate | Golgi | - | Extl3 or Extl2 | -
Heparan glucuronyltransferase II | Heparan Sulfate, Precursor 1 + Uridine-5'-Diphosphate-Glucuronate -> H+ + Heparan Sulfate, Precursor 2 + Uridine Diphosphate | Golgi | - | Ext1 and Ext2 | -
Alpha-N-acetylglucosaminyltransferase II | Heparan Sulfate, Precursor 2 + Uridine-5'-Diphosphate-N-Acetyl-Alpha-D-Glucosamine -> H+ + GlcNac-Glca-GlcNac-Glca-Gal-Gal-Xyl-L-Ser (Protein) + Uridine Diphosphate | Golgi | - | (Ext1 and Ext2) or Extl3 or Extl1 | -
Heparan glucuronyltransferase II | GlcNac-Glca-GlcNac-Glca-Gal-Gal-Xyl-L-Ser (Protein) + Uridine-5'-Diphosphate-Glucuronate -> H+ + Glca-GlcNac-Glca-GlcNac-Glca-Gal-Gal-Xyl-L-Ser (Protein) + Uridine Diphosphate | Golgi | - | Ext1 and Ext2 | -
Alpha-N-acetylglucosaminyltransferase II | Glca-GlcNac-Glca-GlcNac-Glca-Gal-Gal-Xyl-L-Ser (Protein) + Uridine-5'-Diphosphate-N-Acetyl-Alpha-D-Glucosamine -> H+ + (GlcNac-Glca)2-GlcNac-Glca-Gal-Gal-Xyl-L-Ser (Protein) + Uridine Diphosphate | Golgi | - | (Ext1 and Ext2) or Extl3 or Extl1 | -
Heparan glucuronyltransferase II | (GlcNac-Glca)2-GlcNac-Glca-Gal-Gal-Xyl-L-Ser (Protein) + Uridine-5'-Diphosphate-Glucuronate -> H+ + Glca-(GlcNac-Glca)2-GlcNac-Glca-Gal-Gal-Xyl-L-Ser (Protein) + Uridine Diphosphate | Golgi | - | Ext1 and Ext2 | -
Alpha-N-acetylglucosaminyltransferase II | Glca-(GlcNac-Glca)2-GlcNac-Glca-Gal-Gal-Xyl-L-Ser (Protein) + Uridine-5'-Diphosphate-N-Acetyl-Alpha-D-Glucosamine -> H+ + (GlcNac-Glca)3-GlcNac-Glca-Gal-Gal-Xyl-L-Ser (Protein) + Uridine Diphosphate | Golgi | - | (Ext1 and Ext2) or Extl3 or Extl1 | -
Heparan glucuronyltransferase II | (GlcNac-Glca)3-GlcNac-Glca-Gal-Gal-Xyl-L-Ser (Protein) + Uridine-5'-Diphosphate-Glucuronate -> H+ + Glca-(GlcNac-Glca)3-GlcNac-Glca-Gal-Gal-Xyl-L-Ser (Protein) + Uridine Diphosphate | Golgi | - | Ext1 and Ext2 | -
Alpha-N-acetylglucosaminyltransferase II | Glca-(GlcNac-Glca)3-GlcNac-Glca-Gal-Gal-Xyl-L-Ser (Protein) + Uridine-5'-Diphosphate-N-Acetyl-Alpha-D-Glucosamine -> H+ + (GlcNac-Glca)4-GlcNac-Glca-Gal-Gal-Xyl-L-Ser (Protein) + Uridine Diphosphate | Golgi | - | (Ext1 and Ext2) or Extl3 or Extl1 | -
GlcNAc N-deacetylase / N-sulfotransferase | 4 H2O + (GlcNac-Glca)4-GlcNac-Glca-Gal-Gal-Xyl-L-Ser (Protein) + 4 3'-Phosphoadenylyl Sulfate -> 4 Acetate + 4 H+ + (Glcn2S-Glca)4-GlcNac-Glca-Gal-Gal-Xyl-L-Ser (Protein) + 4 Adenosine 3,5-Bismonophosphate | Golgi | - | Ndst4 or Ndst1 or Ndst3 or Ndst2 | -
Heparosan-N-sulfate-glucuronate 5-epimerase | (Glcn2S-Glca)4-GlcNac-Glca-Gal-Gal-Xyl-L-Ser (Protein) -> (Glcn2S-Idoa-Glcn2S-Glca)2-GlcNac-Glca-Gal-Gal-Xyl-L-Ser (Protein) | Golgi | - | Glce | -
Uronyl 2-sulfotransferase, Golgi | (Glcn2S-Idoa-Glcn2S-Glca)2-GlcNac-Glca-Gal-Gal-Xyl-L-Ser (Protein) + 2 3'-Phosphoadenylyl Sulfate -> 2 H+ + Glcn2S-Idoa-Glcn2S-Glca2S-Glcn2S-Idoa2S-Glcn2S-Glca-GlcNac-Glca-Gal-Gal-Xyl-L-Ser (Protein) + 2 Adenosine 3,5-Bismonophosphate | Golgi | - | Hs2st1 | -
Heparan sulfate 6-sulfotransferase, Golgi apparatus | Glcn2S-Idoa-Glcn2S-Glca2S-Glcn2S-Idoa2S-Glcn2S-Glca-GlcNac-Glca-Gal-Gal-Xyl-L-Ser (Protein) + 3 3'-Phosphoadenylyl Sulfate -> 3 H+ + Glcn2S-Idoa-Glcn2,6Dis-Glca2S-Glcn2,6Dis-Idoa2S-Glcn2,6Dis-Glca-GlcNac-Glca-Gal-Gal-Xyl-L-Ser (Protein) + 3 Adenosine 3,5-Bismonophosphate | Golgi | - | Hs6st3 or Hs6st1 or Hs6st2 | -
Heparin-glucosamine 3-O-sulfotransferase | Glcn2S-Idoa-Glcn2,6Dis-Glca2S-Glcn2,6Dis-Idoa2S-Glcn2,6Dis-Glca-GlcNac-Glca-Gal-Gal-Xyl-L-Ser (Protein) + 3'-Phosphoadenylyl Sulfate -> H+ + Heparan Sulfate, Precursor 14 + Adenosine 3,5-Bismonophosphate | Golgi | - | Hs3st1 or Hs3st4 or Hs3st5 | -
Heparin-glucosamine 3-O-sulfotransferase | Heparan Sulfate, Precursor 14 + 3'-Phosphoadenylyl Sulfate -> H+ + Heparan Sulfate, Precursor 15 + Adenosine 3,5-Bismonophosphate | Golgi | - | Hs3st2 or Hs3st4 or Hs3st5 | -
Heparin-glucosamine 3-O-sulfotransferase | Heparan Sulfate, Precursor 15 + 3'-Phosphoadenylyl Sulfate -> H+ + Heparan Sulfate Proteoglycan + Adenosine 3,5-Bismonophosphate | Golgi | - | Hs3st4 or Hs3st3a1 or Hs3st3b1 or Hs3st6 | -
UDP-xylose:protein xylosyltransferase, endoplasmic reticulum | Protein-Linked Serine Residue (Glycosaminoglycan Attachment Site) + Uridine-5'-Diphosphate-Alpha-D-Xylose -> H+ + Uridine Diphosphate + Xyl-L-Ser (Protein) | endoplasmic_reticulum | - | Xylt1 or Xylt2 | -

Subsystem: Chondroitin synthesis